Polyketide sugar unit biosynthesis in Intrasporangium calvum (strain ATCC 23552 / DSM 43043 / JCM 3097 / NBRC 12989 / 7 KIP)
Subsystem of Path2Models BMID000000140455, a genome-scale metabolic model of Intrasporangium calvum (strain ATCC 23552 / DSM 43043 / JCM 3097 / NBRC 12989 / 7 KIP). It holds 5 reactions and 9 genes.
The model assigns no subsystems; reactions are grouped by the KEGG pathway of their KEGG reaction, so a group may be only a fragment of its pathway. Arrows are two-way because the pipeline did not curate directions.

1. dTDP-6-deoxy-L-talose:NADP+ 4-oxidoreductase, EC 1.1.1.133, 1.1.1.134
   H(+) + dTDP-4-dehydro-6-deoxy-L-mannose(2-) + NADPH <=> NADP(+) + dTDP-6-deoxy-beta-L-mannose  (intracellular)
   Genes: Intca_1168 or MetaCyc_GH9U_1185_MONOMER

2. dTDP-4-dehydro-6-deoxy-D-glucose 3,5-epimerase, EC 5.1.3.13
   dTDP-4-dehydro-6-deoxy-L-mannose(2-) <=> dTDP-4-dehydro-6-deoxy-alpha-D-glucose  (intracellular)
   Genes: Intca_1175 or MetaCyc_GH9U_1192_MONOMER

3. dTDPglucose 4,6-hydro-lyase, EC 4.2.1.46
   H2O + dTDP-4-dehydro-6-deoxy-alpha-D-glucose <=> dTDP-alpha-D-glucose  (intracellular)
   Genes: Intca_1169 or MetaCyc_GH9U_1186_MONOMER

4. dTTP:alpha-D-glucose-1-phosphate thymidylyltransferase, EC 2.7.7.24, 2.7.7.33
   H(+) + diphosphate(3-) + dTDP-alpha-D-glucose <=> H(+) + dTTP(3-) + alpha-D-glucose 1-phosphate(2-)  (intracellular)
   Genes: Intca_1174 or MetaCyc_GH9U_1191_MONOMER

5. dTDP-4-amino-4,6-dideoxy-D-glucose:2-oxoglutarate aminotransferase, EC 2.6.1.33, 2.6.1.59
   dTDP-4-amino-4,6-dideoxy-D-glucose(1-) + 2-oxoglutarate <=> dTDP-4-dehydro-6-deoxy-alpha-D-glucose + L-glutamate  (intracellular)
   Genes: MetaCyc_GH9U_508_MONOMER